# De Novo Triacylglycerol Biosynthesis TG(i-21:0/18:0/a-13:0) (SMP0104064, PW105104)

Organism: Mus musculus
Category: Metabolic

## Summary
A triglyceride (TG, triacylglycerol, TAG, or triacylglyceride) is an ester derived from glycerol and three fatty acids. Triglycerides are the main constituents of body fat in humans and other animals, as well as vegetable fat. They are also present in the blood to enable the bidirectional transference of adipose fat and blood glucose from the liver, and are a major component of human skin oils (Wikipedia). De novo biosynthesis of triglycerides is also known as the phosphatidic acid pathway, and it is mainly associated with the liver and adipose tissue. All membrane-localized enzymes are coloured dark green in the image. First, dihydroxyacetone phosphate (or glycerone phosphate) from glycolysis is used by the cytosolic enzyme glycerol-3-phosphate dehydrogenase [NAD(+)] to synthesize sn-glycerol 3-phosphate. Second, the mitochondrial outer membrane enzyme glycerol-3-phosphate acyltransferase esterifies an acyl-group to the sn-1 position of sn-glycerol 3-phosphate to form 1-acyl-sn-glycerol 3-phosphate (lysophosphatidic acid or LPA). The next three steps are localized to the endoplasmic reticulum membrane. The enzyme 1-acyl-sn-glycerol-3-phosphate acyltransferase converts LPA into phosphatidic acid (1,2-diacyl-sn-glycerol 3-phosphate) by esterifying an acyl-group to the sn-2 position of the glycerol backbone. Next, magnesium-dependent phosphatidate phosphatase catalyzes the conversion of phosphatidic acid into diacylglycerol. Last, the enzyme diacylglycerol O-acyltransferase synthesizes triacylglycerol from diacylglycerol and a fatty acyl-CoA.

## Proteins
Diacylglycerol O-acyltransferase 1 (Dgat1, Q9Z2A7); Glycerol-3-phosphate acyltransferase 1, mitochondrial (Gpam, Q61586); Phosphatidate phosphatase LPIN1 (Lpin1, Q91ZP3); 1-acyl-sn-glycerol-3-phosphate acyltransferase beta (Agpat2, Q8K3K7); Glycerol-3-phosphate dehydrogenase [NAD(+)], cytoplasmic (Gpd1, P13707)

## Metabolites
Anteisotridecanoyl-CoA; Coenzyme A; DG(i-21:0/18:0/0:0); Dihydroxyacetone phosphate; Glycerol 3-phosphate; Hydrogen Ion; Isoheneicosanoyl-CoA; LPA(i-21:0/0:0); NAD; NADH; PA(i-21:0/18:0); Phosphate; Stearoyl-CoA; TG(i-21:0/18:0/a-13:0); Water

## Steps
1. NADH + Dihydroxyacetone phosphate + Hydrogen Ion => NAD + Glycerol 3-phosphate; enzyme: Glycerol-3-phosphate dehydrogenase [NAD(+)], cytoplasmic (Gpd1)
2. Isoheneicosanoyl-CoA + Glycerol 3-phosphate => Coenzyme A + LPA(i-21:0/0:0); enzyme: Glycerol-3-phosphate acyltransferase 1, mitochondrial (Gpam)
3. Transport: LPA(i-21:0/0:0) [Mitochondrial Outer Membrane] => LPA(i-21:0/0:0) [Endoplasmic Reticulum Membrane]
4. Stearoyl-CoA + LPA(i-21:0/0:0) => Coenzyme A + PA(i-21:0/18:0); enzyme: 1-acyl-sn-glycerol-3-phosphate acyltransferase beta (Agpat2)
5. Water + PA(i-21:0/18:0) => DG(i-21:0/18:0/0:0) + Phosphate; enzyme: Phosphatidate phosphatase LPIN1 (Lpin1)
6. Anteisotridecanoyl-CoA + DG(i-21:0/18:0/0:0) => Coenzyme A + TG(i-21:0/18:0/a-13:0); enzyme: Diacylglycerol O-acyltransferase 1 (Dgat1)

## Linked pathways
Glycolysis via Dihydroxyacetone phosphate